One subsystem of Helicobacter_pylori_26695_GCF_000307795.1 (wupeng1998/PEAR), a genome-scale metabolic model of Helicobacter pylori 26695: 7 reactions and 7 genes.
The model file names no subsystems; reactions are grouped by the subsystem or pathway that their identifiers have in BiGG, VMH, KEGG or MetaCyc, so a group may be only a fragment of its pathway.

1. DAGK HP
   1,2-Diacylglycerol Hp specific + ATP => ADP + H+ + Phosphatidic acid Hp specific  (cytosol)
   Genes: WP_001279026.1

2. DASYN HP, EC 2.7.7.41
   CTP + H+ + Phosphatidic acid Hp specific => CDP-Diacylglycerol Hp specific + Diphosphate  (cytosol)
   Genes: WP_000656886.1

3. PGSA HP, EC 2.7.8.5
   CDP-Diacylglycerol Hp specific + Glycerol 3-phosphate <=> CMP + H+ + Phosphatidylglycerol phosphate Hp specific  (cytosol)
   Genes: WP_001862813.1

4. PGPP HP, EC 3.1.3.27
   H2O + Phosphatidylglycerol phosphate Hp specific => Phosphatidylglycerol Hp specific + Phosphate  (cytosol)
   Genes: WP_000357337.1

5. PSSA HP, EC 2.7.8.8
   CDP-Diacylglycerol Hp specific + L-Serine <=> CMP + H+ + Phosphatidylserine Hp specific  (cytosol)
   Genes: WP_001122183.1

6. PSD HP, EC 4.1.1.65
   H+ + Phosphatidylserine Hp specific => CO2 + Phosphatidylethanolamine Hp specific  (cytosol)
   Genes: WP_000226149.1

7. PASYN HP
   19 carbon cyclopropane-ACP + Glycerol 3-phosphate + Myristoyl-ACP (n-C14:0ACP) => 2 Acyl carrier protein + Phosphatidic acid Hp specific  (cytosol)
   Genes: WP_000841286.1

Subsystem: Glycerolipid Synthesis